Vitamin B6 metabolism in Teredinibacter turnerae (strain ATCC 39867 / T7901)
Subsystem of Path2Models BMID000000141274, a genome-scale metabolic model of Teredinibacter turnerae (strain ATCC 39867 / T7901). It holds 10 reactions and 6 genes.
The model assigns no subsystems; reactions are grouped by the KEGG pathway of their KEGG reaction, so a group may be only a fragment of its pathway. Arrows are two-way because the pipeline did not curate directions.

1. Pyridoxamine:oxygen oxidoreductase (deaminating) (MNXR14875_i), EC 1.4.3.5
   H2O + dioxygen + pyridoxaminium(1+) <-> NH4(+) + hydrogen peroxide + pyridoxal  (intracellular)
   Genes: TERTU_2874

2. Pyridoxamine-5'-phosphate:oxygen oxidoreductase (deaminating) (MNXR4532_i), EC 1.4.3.5
   H2O + pyridoxamine 5'-phosphate(1-) + dioxygen <-> NH4(+) + pyridoxal 5'-phosphate + hydrogen peroxide  (intracellular)
   Genes: TERTU_2874

3. Pyridoxine 5-phosphate:oxygen oxidoreductase (MNXR4138_i), EC 1.4.3.5
   dioxygen + pyridoxine 5'-phosphate(2-) <-> pyridoxal 5'-phosphate + hydrogen peroxide  (intracellular)
   Genes: TERTU_2874

4. Pyridoxine:oxygen oxidoreductase (deaminating) (MNXR4540_i), EC 1.1.3.12, 1.4.3.5
   dioxygen + pyridoxine <-> hydrogen peroxide + pyridoxal  (intracellular)
   Genes: TERTU_2874

5. Pyridoxine:NADP+ 4-oxidoreductase (MNXR6914_i), EC 1.1.1.65
   H(+) + pyridoxal + NADPH <-> pyridoxine + NADP(+)  (intracellular)
   Genes: TERTU_2874

6. NAD-dependent threonine 4-phosphate dehydrogenase (MNXR56517_i), EC 1.1.1.262
   2 H(+) + NADH(2-) + (2S)-2-amino-3-oxo-4-(phosphonatooxy)butanoate <-> 4-(phosphonooxy)-L-threonine + NAD(+)  (intracellular)
   Genes: TERTU_3144

7. 4-phospho-D-erythronate:NAD+ 2-oxidoreductase (MNXR4160_i), EC 1.1.1.290
   H(+) + NADH(2-) + (R)-3-hydroxy-2-oxo-4-(phosphonatoooxy)butanoate <-> 4-O-phosphonato-D-erythronate(3-) + NAD(+)  (intracellular)
   Genes: TERTU_1127

8. O-Phospho-4-hydroxy-L-threonine phospho-lyase (adding water) (MNXR239_i), EC 4.2.3.1
   H2O + 4-(phosphonooxy)-L-threonine <-> 4-hydroxy-L-threonine + phosphate  (intracellular)
   Genes: TERTU_1165

9. O-Phospho-4-hydroxy-L-threonine:2-oxoglutarate aminotransferase (MNXR32039_i), EC 2.6.1.52
   2-oxoglutarate + 4-(phosphonooxy)-L-threonine <-> (R)-3-hydroxy-2-oxo-4-(phosphonatoooxy)butanoate + L-glutamate  (intracellular)
   Genes: TERTU_2751

10. pyridoxine 5'-phosphate synthase (MNXR8716_i), EC 2.6.99.2
   H(+) + 2 H2O + pyridoxine 5'-phosphate(2-) + phosphate <-> 3-ammonio-2-oxopropyl phosphate(1-) + 1-deoxy-D-xylulose 5-phosphate(2-)  (intracellular)
   Genes: TERTU_2478